pairedModel_3B05_Kbase.sbml_6B07_Kbase (ashi198/FBA_analysis): Exchange
Organism: an organism or community that the file does not name
123 reactions.
The model file names no subsystems; reactions are grouped by the subsystem or pathway that their identifiers have in BiGG, VMH, KEGG or MetaCyc, so a group may be only a fragment of its pathway.

Boundary reactions, compartment u, both ways: H2O; O2; Phosphate; CO2; PPi; NH3; S-Adenosyl-L-methionine; L-Glutamate; 2-Oxoglutarate; D-Glucose; Heme; Mn2+; Glycine; Zn2+; L-Alanine; Succinate; L-Lysine; L-Aspartate; Sulfate; L-Arginine; L-Glutamine; L-Serine; Cu2+; L-Methionine; Ca2+; Ornithine; L-Tryptophan; L-Phenylalanine; H+; L-Tyrosine; Urea; Nitrite; Sucrose; D-Fructose; L-Cysteine; Uracil; Choline; Cl-; Glycerol; BIOT; Fumarate; L-Leucine; Methanol; D-Alanine; Putrescine; L-Histidine; N-Acetyl-D-glucosamine; Adenine; L-Proline; L-Malate; L-Asparagine; D-Mannose; Acetoacetate; Co2+; Xylose; L-Valine; L-Lactate; L-Threonine; Aminoethanol; Calomide; Maltose; Adenosine; Thymidine; K+; Nitrate; Taurine; Butyrate; Pyridoxal; Niacin; Riboflavin; GLCN; Ni2+; Inosine; Uridine; Mg; Spermidine; GLUM; Deoxyguanosine; Thiamin; Cytosine; Malonate; XAN; Guanosine; D-Mannitol; L-Isoleucine; Nicotinamide ribonucleotide; Cytidine; Folate; Deoxyuridine; Deoxyadenosine; Hg2+; BET; Sorbitol; Cbl; PAN; D-Galactonate; Deoxycytidine; Ala-Ala; L-Fucose; TRHL; (R)-3-Hydroxybutanoate; Na+; Cd2+; Cys-Gly; Salicin; Arsenate; Dulcose; Amylotriose; Maltohexaose; Deoxyinosine; Vitamin B12; Enterobactin; Ursin; Fe-enterochlin; Pb; Arsenite; Fe2+; fe3; 1,2-Diacyl-sn-glycerol dioctadecanoyl; Ubiquinone-8; Ubiquinol-8; tungstate; LITHIUM ION.